A KEGG organism pathway
Organism: Acinetobacter baumannii TYTH-1 (Prokaryotes > Bacteria > other Gammaproteobacteria > Acinetobacter)
Derived from the reference map by orthology, which does not show that the pathway is active here.

Interactions and regulation (reference wiring, genes placed by orthology)
- Key: -> activation, -| inhibition, => induced expression, =| repressed expression, --- binding, -+- dissociation, ..> indirect effect, -/- lost interaction, ... state change.
- Sulfate/Thiosulfate is linked to the complex of M3Q_3045 [cysA] + M3Q_3044 [cysW] + M3Q_3043 [cysU] + M3Q_3041 [cysP] (relation type not given)
- Orthophosphate is linked to the complex of M3Q_2956 [pstB] + M3Q_2957 [pstA] + M3Q_2958 [pstC] + M3Q_2959 [pstS] (relation type not given)
- L-Lysine/L-Arginine/L-Ornithine is linked to the complex of M3Q_2768 [argT] + M3Q_2767 [hisQ] + M3Q_2766 [hisM] + M3Q_2765 [hisP] (relation type not given)
- L-Histidine is linked to the complex of M3Q_2765 [hisP] + M3Q_2767 [hisQ] + M3Q_2766 [hisM] (relation type not given)
- Taurine is linked to the complex of M3Q_1837 [tauB] + M3Q_1838 [tauC] + M3Q_1836 [tauA] (relation type not given)
- Alkanesulfonate is linked to the complex of M3Q_2108 [ssuB]/M3Q_257 [ssuB] + M3Q_2107 [ssuC]/M3Q_258 [ssuC]/M3Q_2600 [ssuC] + M3Q_2106 [ssuA] group (M3Q_2106 [ssuA], M3Q_2599 [ssuA], M3Q_260 [ssuA], M3Q_261 [ssuA]) (relation type not given)
- L-Glutamate/L-Aspartate is linked to the complex of M3Q_1884 [gltL] + M3Q_1882 [gltJ] + M3Q_1883 [gltK] + M3Q_1881 [gltI] (relation type not given)
- Fe3+ is linked to the complex of M3Q_1735 [afuC] + M3Q_1736 [afuB] + M3Q_1734 [afuA] (relation type not given)
- Molybdate is linked to the complex of M3Q_2142 [modC] + M3Q_2141 [modB] + M3Q_2140 [modA]/M3Q_913 [modA] (relation type not given)
- Lipoprotein is linked to the complex of M3Q_3087 [lolD] + M3Q_3088 [lolC_E_F] (relation type not given)
- Lipopolysaccharide is linked to the complex of M3Q_1607 [lptB] + M3Q_497 [lptG] + M3Q_496 [lptF] (relation type not given)
- D-Methionine is linked to the complex of M3Q_1872 [metN]/M3Q_2639 [metN] + M3Q_1871 [metI]/M3Q_2640 [metI] + M3Q_1491 [metQ] group (M3Q_1491 [metQ], M3Q_1873 [metQ], M3Q_1876 [metQ], M3Q_2638 [metQ]) (relation type not given)
- Phospholipid is linked to the complex of M3Q_3533 [mlaF] + M3Q_3532 [mlaE] + M3Q_3530 [mlaC] + M3Q_3531 [mlaD] (relation type not given)
- Zinc cation is linked to the complex of M3Q_372 [znuC] + M3Q_371 [znuB] + M3Q_374 [znuA] (relation type not given)

Genes
- M3Q_3041: sulfate/thiosulfate-binding protein [K02048]
- M3Q_3633: sulfate/thiosulfate-binding protein [K23163]
- M3Q_3043: sulfate ABC transporter permease [K02046]
- M3Q_3044: sulfate ABC transporter permease [K02047]
- M3Q_3045: sulfate/molybdate ABC transporter ATPase [K02045; EC 7.3.2.3]
- M3Q_1836: taurine ABC transporter substrate-binding protein [K15551]
- M3Q_1838: nitrate/sulfonate/bicarbonate ABC transporter permease [K15552]
- M3Q_1837: ABC-type taurine transport system, ATPase component [K10831; EC 7.6.2.7]
- M3Q_2106: nitrate/sulfonate/bicarbonate ABC transporter periplasmic protein [K15553]
- M3Q_2599: nitrate/sulfonate/bicarbonate ABC transporter periplasmic protein [K15553]
- M3Q_260: ABC-type nitrate/sulfonate/bicarbonate transport system protein, periplasmic component [K15553]
- M3Q_261: alkanesulfonate transport protein [K15553]
- M3Q_2107: nitrate/sulfonate/bicarbonate ABC transporter permease [K15554]
- M3Q_258: nitrate/sulfonate/bicarbonate ABC transporter permease [K15554]
- M3Q_2600: nitrate/sulfonate/bicarbonate ABC transporter permease [K15554]
- M3Q_2108: nitrate/sulfonate/bicarbonate ABC transporter ATPase [K15555; EC 7.6.2.14]
- M3Q_257: alkanesulfonate ABC transporter ATP-binding protein [K15555; EC 7.6.2.14]
- M3Q_2140: molybdate ABC transporter periplasmic protein [K02020]
- M3Q_913: molybdate ABC transporter periplasmic protein [K02020]
- M3Q_2141: molybdate ABC transporter permease [K02018]
- M3Q_2142: molybdate ABC transporter ATPase [K02017; EC 7.3.2.5]
- M3Q_1734: Fe3+ ABC transporter periplasmic protein [K02012]
- M3Q_1736: Fe3+ ABC transporter permease [K02011]
- M3Q_1735: spermidine/putrescine ABC transporter ATPase [K02010; EC 7.2.2.7]
- M3Q_3530: organic solvent resistance ABC transporter auxiliary protein [K07323]
- M3Q_3531: toluene ABC transporter substrate-binding protein [K02067]
- M3Q_3532: ABC-type transport system [K02066]
- M3Q_3533: ttg2A [K02065]
- M3Q_2959: putative phosphate transporter [K02040]
- M3Q_2958: high-affinity phosphate ABC transporter membrane protein [K02037]
- M3Q_2957: high-affinity phosphate transport protein [K02038]
- M3Q_2956: high-affinity phosphate transport protein [K02036; EC 7.3.2.1]
- M3Q_2768: lysine-arginine-ornithine-binding periplasmic protein [K10013]
- M3Q_2766: amine acid ABC transporter permease [K10015]
- M3Q_2767: hypothetical protein [K10016]
- M3Q_2765: ABC-type histidine transport system, ATPase component [K10017; EC 7.4.2.1]
- M3Q_1881: periplasmic component of amino acid ABC-type transporter/signal transduction system [K10001]
- M3Q_1883: amine acid ABC transporter permease [K10002]
- M3Q_1882: amine acid ABC transporter permease [K10003]
- M3Q_1884: polar amino acid ABC transporter ATPase [K10004; EC 7.4.2.1]
- M3Q_1491: metal ion ABC transporter substrate-binding protein/surface antigen [K02073]
- M3Q_1873: metQ [K02073]
- M3Q_1876: metal ion ABC transporter substrate-binding protein/surface antigen [K02073]
- M3Q_2638: putative lipoprotein, attached to the cytoplasmic membrane [K02073]
- M3Q_1871: ABC-type metal ion transport system permease [K02072]
- M3Q_2640: metal ion ABC transporter permease [K02072]
- M3Q_1872: D-and L-methionine ABC transporter ATP-binding protein [K02071]
- M3Q_2639: metal ion ABC transporter ATPase [K02071]
- M3Q_1478: oligopeptide ABC transporter periplasmic protein [K13893]
- M3Q_1479: ABC transporter permease [K13894]
- M3Q_1480: ABC transporter permease [K13895]
- M3Q_1481: ABC transporter ATPase [K13896]
- M3Q_374: hypothetical protein [K09815]
- M3Q_371: high affinity Zn ABC transporter membrane protein [K09816]
- M3Q_372: high affinity Zn ABC transporter ATP-binding protein [K09817; EC 7.2.2.20]
- M3Q_3088: ABC transporter [K09808]
- M3Q_3087: lipoprotein releasing system, ATP-binding protein [K09810; EC 7.6.2.-]
- M3Q_496: putative permease [K07091]
- M3Q_497: permease [K11720]
- M3Q_1607: transport protein [K06861; EC 7.5.2.5]
- M3Q_1954: multidrug ABC transporter ATPase and permease [K11085; EC 7.5.2.6]
- M3Q_1932: multidrug ABC transporter ATPase/permease [K18893]
- M3Q_1609: type I secretion system ATPase, LssB family [K12541]
- M3Q_789: macB [K05685; EC 7.6.2.-]
- M3Q_2654: hypothetical protein [K18231]

The pathway described above: ABC transporters - Acinetobacter baumannii TYTH-1
KEGG pathway abh02010
Class: Environmental Information Processing > Membrane transport

The ATP-binding cassette (ABC) transporters form one of the largest known protein families, and are widespread in bacteria, archaea, and eukaryotes. They couple ATP hydrolysis to active transport of a wide variety of substrates such as ions, sugars, lipids, sterols, peptides, proteins, and drugs. The structure of a prokaryotic ABC transporter usually consists of three components; typically two integral membrane proteins each having six transmembrane segments, two peripheral proteins that bind and hydrolyze ATP, and a periplasmic (or lipoprotein) substrate-binding protein. Many of the genes for the three components form operons as in fact observed in many bacterial and archaeal genomes. On the other hand, in a typical eukaryotic ABC transporter, the membrane spanning protein and the ATP-binding protein are fused, forming a multi-domain protein with the membrane-spanning domain (MSD) and the nucleotide-binding domain (NBD).
